A KEGG organism pathway
Organism: Acinetobacter sp. WCHAc010052 (Prokaryotes > Bacteria > other Gammaproteobacteria > Acinetobacter)
Derived from the reference map by orthology, which does not show that the pathway is active here.
Only part of this genome's gene assignments is listed here.

[Reaction sequence 1 (genes listed for only part of it)]
(1) Octanoyl-[acp] => [Lipoyl-carrier protein E2]-N6-octanoyl-L-lysine. Reaction R12427.
(2) [Lipoyl-carrier protein E2]-N6-octanoyl-L-lysine => Enzyme N6-(dihydrolipoyl)lysine. [Lipoyl-carrier protein E2]-N6-octanoyl-L-lysine + [Fe-S] cluster scaffold protein carrying a [4Fe-4S]2+ cluster + 2 S-Adenosyl-L-methionine + 2 Reduced [2Fe-2S] ferredoxin + 8 H+ <=> Enzyme N6-(dihydrolipoyl)lysine + [Fe-S] cluster scaffold protein + 2 Hydrogen sulfide + 4 Fe2+ + 2 L-Methionine + 2 5'-Deoxyadenosine + 2 Oxidized [2Fe-2S] ferredoxin (R12423, EC 2.8.1.8). Catalysed by lipoyl synthase: lipA (CDG61_11825).
(3) From the substrate of step 1: Octanoyl-[acp] => [Glycine cleavage system H]-N6-octanoyl-L-lysine. Reaction R12428.
(4) [Glycine cleavage system H]-N6-octanoyl-L-lysine => Dihydrolipoylprotein. [Glycine cleavage system H]-N6-octanoyl-L-lysine + [Fe-S] cluster scaffold protein carrying a [4Fe-4S]2+ cluster + 2 S-Adenosyl-L-methionine + 2 Reduced [2Fe-2S] ferredoxin + 8 H+ <=> Dihydrolipoylprotein + [Fe-S] cluster scaffold protein + 2 Hydrogen sulfide + 4 Fe2+ + 2 L-Methionine + 2 5'-Deoxyadenosine + 2 Oxidized [2Fe-2S] ferredoxin (R12424, EC 2.8.1.8). Catalysed by lipoyl synthase: lipA.

[Further reactions]
* Pyruvate + Thiamin diphosphate => 2-(alpha-Hydroxyethyl)thiamine diphosphate. Pyruvate + Thiamin diphosphate <=> 2-(alpha-Hydroxyethyl)thiamine diphosphate + CO2 (R00014, EC 1.2.4.1). Catalysed by pyruvate dehydrogenase E1 component: aceE (CDG61_01160).
* 2-(alpha-Hydroxyethyl)thiamine diphosphate + Enzyme N6-(lipoyl)lysine <=> [Dihydrolipoyllysine-residue acetyltransferase] S-acetyldihydrolipoyllysine + Thiamin diphosphate (R03270, EC 1.2.4.1). Catalysed by pyruvate dehydrogenase E1 component: aceE.
* Enzyme N6-(dihydrolipoyl)lysine <=> Enzyme N6-(lipoyl)lysine. Enzyme N6-(dihydrolipoyl)lysine + NAD+ <=> Enzyme N6-(lipoyl)lysine + NADH + H+ (R07618, EC 1.8.1.4). Catalysed by dihydrolipoyl dehydrogenase: lpdA (CDG61_05160).
* Dihydrolipoylprotein <=> Lipoylprotein. Dihydrolipoylprotein + NAD+ <=> Lipoylprotein + NADH + H+ (R03815, EC 1.8.1.4). Catalysed by dihydrolipoyl dehydrogenase: lpdA.
* 2-Oxoglutarate + Thiamin diphosphate => 3-Carboxy-1-hydroxypropyl-ThPP. 2-Oxoglutarate + Thiamin diphosphate <=> 3-Carboxy-1-hydroxypropyl-ThPP + CO2 (R00621, EC 1.2.4.2). Catalysed by 2-oxoglutarate dehydrogenase E1 component: CDG61_05150.
* 3-Carboxy-1-hydroxypropyl-ThPP + Enzyme N6-(lipoyl)lysine <=> [Dihydrolipoyllysine-residue succinyltransferase] S-succinyldihydrolipoyllysine + Thiamin diphosphate (R03316, EC 1.2.4.2). Catalysed by 2-oxoglutarate dehydrogenase E1 component: CDG61_05150.

[Other genes on the map]
* gcvH (CDG61_08605): glycine cleavage system H protein [K02437]

This pathway is Lipoic acid metabolism - Acinetobacter sp. WCHAc010052.
KEGG pathway acwc00785
Class: Metabolism > Metabolism of cofactors and vitamins

[Modules complete in this genome]
* Lipoic acid biosynthesis, plants and bacteria, octanoyl-ACP => dihydrolipoyl-E2/H (M00881)
